P2_D9 (Mvgnu/glyclact), a genome-scale metabolic model of an organism or community that the file does not name: subsystems with one or two reactions
The model file names no subsystems; reactions are grouped by the subsystem or pathway that their identifiers have in BiGG, VMH, KEGG or MetaCyc, so a group may be only a fragment of its pathway.

1 2 Propanediol Catabolism
1. R Propane 1 2 diol dehydratase
   (R)-Propane-1,2-diol => H2O + Propanal  (cytosol)

Alternate Carbon
1. 1,3-propanediol dehydrogenase
   H+ + L-Lactaldehyde + NADPH <=> 1,3-Propanediol + NADP+  (cytosol)
   Genes: EIOIGFPH_04450

Glycolysis
1. Dehydrogluconokinase, EC 2.7.1.13
   2-Dehydro-D-gluconate + ATP + 2 H+ => 6-Phospho-2-dehydro-D-gluconate + ADP  (cytosol)
   Genes: EIOIGFPH_01359
2. Phosphogluconate 2 dehydrogenase, EC 1.1.1.43
   6-Phospho-2-dehydro-D-gluconate + NADPH <=> 6-Phospho-D-gluconate + 2 H+ + NADP+  (cytosol)

Ubiquinone and other terpenoid-quinone biosynthesis
1. 2 succinyl 6 hydroxy 2 4 cyclohexadiene 1 carboxylate synthase, EC 2.2.1.9, 2.5.1.64, 4.1.1.71, 4.1.3.-, 4.2.99.20
   2-Oxoglutarate + H+ + Isochorismate <=> 2-Succinyl-6-hydroxy-2,4-cyclohexadiene-1-carboxylate + CO2 + Pyruvate  (cytosol)
   Genes: EIOIGFPH_01620
2. R05611
   All-trans-Heptaprenyl diphosphate + Isopentenyl diphosphate => All-trans-Octaprenyl diphosphate + Diphosphate  (cytosol)

Complex Alcohol Metabolism
1. 3 Methyl 2 oxopentanoate decarboxylase, EC 4.1.1.72
   (S)-3-Methyl-2-oxopentanoate + H+ => 2 methylbutyraldehyde + CO2  (cytosol)

Benzoate degradation
1. 3-oxoadipyl-CoA thiolase, EC 2.3.1.16, 2.3.1.174
   CoA + 3-Oxoadipyl-CoA => Acetyl-CoA + Succinyl-CoA  (cytosol)

Urea cycle and metabolism of amino groups
1. 4-Aminobutyraldehyde:NAD+ oxidoreductase, EC 1.2.1.3
   4-Aminobutanal + H2O + NADP+ <=> 4-Aminobutanoate + 2 H+ + NADPH  (cytosol)
   Genes: EIOIGFPH_02098

Alternate Carbon, Butanediol Metabolism
1. Acetoin dehydrogenase
   R Acetoin + CoA + NAD+ => Acetaldehyde + Acetyl-CoA + H+ + NADH  (cytosol)
   Genes: EIOIGFPH_01039 or EIOIGFPH_02012

Pyruvate Met
1. Acylphosphatase (2), EC 3.6.1.7
   Acetyl phosphate + H2O => Acetate + H+ + Phosphate  (cytosol)
   Genes: EIOIGFPH_02191

Vitamins & Cofactor Biosynthesis
1. MNXR85327, EC 3.5.1.90
   Adenosyl cobinamide + H2O <=> Adenosyl-cobyric acid + 1-Aminopropan-2-ol  (cytosol)

Selenoamino acid metabolism
1. Selenate adenylyltransferase, EC 2.7.7.4
   ATP + H+ + Selenate => Adenylylselenate + Diphosphate  (cytosol)
2. Adenylyl-selenate kinase, EC 2.7.1.25
   Adenylylselenate + ATP => 3'-Phosphoadenylylselenate + ADP + H+  (cytosol)

Purine metabolism (De novo)
1. Phosphoribosylaminoimidazole carboxylase  ATP dependent
   5-amino-1-(5-phospho-D-ribosyl)imidazole + ATP + CO2 + H2O => 5-amino-1-(5-phospho-D-ribosyl)imidazole-4-carboxylate + ADP + 2 H+ + Phosphate  (cytosol)
   Genes: EIOIGFPH_02962 and EIOIGFPH_02963
2. Phosphoribosylamine---glycine ligase, EC 6.3.4.13
   ATP + Glycine + 5-Phospho-beta-D-ribosylamine <=> ADP + N1-(5-Phospho-D-ribosyl)glycinamide + H+ + Phosphate  (cytosol)

IMP Biosynthesis
1. Phosphoribosylaminoimidazole carboxylase, EC 4.1.1.21
   5-amino-1-(5-phospho-D-ribosyl)imidazole + CO2 <=> 5-amino-1-(5-phospho-D-ribosyl)imidazole-4-carboxylate + H+  (cytosol)
   Genes: EIOIGFPH_03721

Tryptophan metabolism
1. Aldehyde dehydrogenase (indole-3-acetaldehyde, NAD), EC 1.2.1.3
   H2O + Indole 3 acetaldehyde + NAD+ => 2 H+ + Indole 3 acetate + NADH  (cytosol)
   Genes: EIOIGFPH_02098
2. Tryptophan transaminase, EC 2.6.1.27
   2-Oxoglutarate + L-Tryptophan <=> L-Glutamate + Indolepyruvate  (cytosol)
   Genes: EIOIGFPH_02770 or EIOIGFPH_03288

Lysine degradation
1. ALDH_1
   H2O + (S)-Methylmalonate semialdehyde + NAD+ <=> 2 H+ + Methylmalonate + NADH  (cytosol)
2. GCDH
   Glutaryl-CoA mitochondria <=> Crotonoyl-CoA + CO2 + H+  (cytosol)

Phenylalanine, tyrosine and tryptophan biosynthesis
1. Anthranilate synthase 2, EC 4.1.3.27
   Chorismate + Ammonium => Anthranilate + H2O + H+ + Pyruvate  (cytosol)
   Genes: EIOIGFPH_03894 or (EIOIGFPH_03210 and EIOIGFPH_03211)
2. SKDH_1
   3-Dehydroshikimate + H+ + NADH => NAD+ + Shikimate  (cytosol)

Pentose and glucuronate interconversions
1. Arabinose reductase, EC 1.1.1.2, 1.1.1.21
   L-Arabinose + H+ + NADPH => L Arabinitol + NADP+  (cytosol)
   Genes: EIOIGFPH_03875

Alternate Carbon and Nitrogen source, Nucleotide Metabolism
1. Beta ureidopropionase
   3-Ureidoisobutyrate + H2O + 2 H+ => L-3-Amino-isobutanoate + CO2 + Ammonium  (cytosol)
   Genes: EIOIGFPH_03832

Aromatic Compounds Degradation, B Ketoadipate pathway
1. Benzoate 1,2-dioxygenase, EC 1.14.12.10
   Benzoate + H+ + NADH + O2 => Cis-1,2-Dihydroxycyclohexa-3,5-diene-1-carboxylate + NAD+  (cytosol)
2. 1,2-dihydrodihydroxybenzoate dehydrogenase, EC 1.3.1.25
   Cis-1,2-Dihydroxycyclohexa-3,5-diene-1-carboxylate + NAD+ => Catechol + CO2 + NADH  (cytosol)

ROS Detoxification
1. Catalase, EC 1.11.1.21, 1.11.1.6
   2 Hydrogen peroxide => 2 H2O + O2  (cytosol)
   Genes: EIOIGFPH_00544 or EIOIGFPH_01412 or EIOIGFPH_02128 or EIOIGFPH_02612
2. Superoxide dismutase, EC 1.15.1.1
   2 H+ + 2 Superoxide anion => Hydrogen peroxide + O2  (cytosol)
   Genes: EIOIGFPH_00272 or EIOIGFPH_00439 or EIOIGFPH_00656 or EIOIGFPH_02863

Oxidoreduction of electron transfer metabolites
1. CO2FO
   Carbon monoxide + Oxidized ferredoxin + H2O => CO2 + Reduced ferredoxin + 2 H+  (cytosol)
   Genes: EIOIGFPH_00746
2. Succinyl-coA reductase (NADPH), EC 1.2.1.76
   H+ + NADPH + Succinyl-CoA <=> CoA + NADP+ + Succinic semialdehyde  (cytosol)
   Genes: EIOIGFPH_04113

Sulfite metabolism
1. Cyanide sulfurtransferase, EC 2.8.1.1
   Hydrogen cyanide + Thiosulfate => H+ + Sulfite + Thiocyanate  (cytosol)
   Genes: EIOIGFPH_00316 or EIOIGFPH_01998
2. 3-Mercaptopyruvate:Cyanide Sulfurtransferase
   Mercaptopyruvate + Sulfite => Pyruvate + Thiosulfate  (cytosol)
   Genes: EIOIGFPH_01998

Alternate Carbon and Nitrogen source, D Amino acids Metabolism
1. D Amino acid dehydrogenase  D met
   FAD + H2O + D-Methionine => 2-keto-4-methylthiobutyrate + FADH2 + Ammonium  (cytosol)
2. D Amino acid dehydrogenase  ser D
   FAD + H2O + D-Serine => FADH2 + Hydroxypyruvate + Ammonium  (cytosol)

One carbon pool by folate
1. Dihydrofolate reductase (NAD+), EC 1.5.1.3
   7,8-Dihydrofolate + H+ + NADH => NAD+ + 5,6,7,8-Tetrahydrofolate  (cytosol)
2. Glycine cleavage complex, EC 2.1.2.10
   S Aminomethyldihydrolipoylprotein CH6NS2X + 5,6,7,8-Tetrahydrofolate => Dihydrolipolprotein H2S2X + 5,10-Methylenetetrahydrofolate + Ammonium  (cytosol)
   Genes: EIOIGFPH_00313

Phenylacetyl-CoA pathway
1. 1,2-Dihydroxy-1,2-dihydrophenylacetyl-CoA Hydratase/Isomerase/Ketothiolase complex
   1,2-Dihydroxy-1,2-dihydrophenylacetyl-CoA + CoA + 2 H2O => (3S)-3-Hydroxyadipyl-CoA + Acetyl-CoA + Hydrogen + H+  (cytosol)
   Genes: EIOIGFPH_04376
2. 3-hydroxyadipyl-CoA dehydrogenase
   (3S)-3-Hydroxyadipyl-CoA => Hydrogen + 3-Oxoadipyl-CoA  (cytosol)

Methionine Salvage
1. Enolase-phosphatase E1, EC 3.1.3.77
   2,3-diketo-5-methylthio-1-phosphopentane + H2O => 1,2-Dihydroxy-5-(methylthio)pent-1-en-3-one + Phosphate  (cytosol)

Energy Metabolism
1. Menaquinone:FAD oxidoreductase
   FADH2 + Menaquinone 8 => FAD + Menaquinol 8  (cytosol)
   Genes: EIOIGFPH_00035

Cholesterol metabolism
1. Farnesyltranstransferase, EC 2.5.1.29
   Farnesyl diphosphate + Isopentenyl diphosphate => Geranylgeranyl diphosphate + Diphosphate  (cytosol)
   Genes: EIOIGFPH_00634

Terpenoid backbone biosynthesis
1. Geranylgeranyltranstransferase, EC 2.5.1.81
   Geranylgeranyl diphosphate + Isopentenyl diphosphate => All trans Pentaprenyl diphosphate + Diphosphate  (cytosol)
   Genes: EIOIGFPH_00634
2. Trans pentaprenyltranstransferase, EC 2.5.1.-
   Isopentenyl diphosphate + All trans Pentaprenyl diphosphate => All trans Hexaprenyl diphosphate + Diphosphate  (cytosol)

Diffusion
1. HCO3t
   Bicarbonate [extracellular space] <=> Bicarbonate [cytosol]

Teichoic acid biosynthesis
1. Trans-hexaprenyltranstransferase, EC 2.5.1.-
   All trans Hexaprenyl diphosphate + Isopentenyl diphosphate => All-trans-Heptaprenyl diphosphate + Diphosphate  (cytosol)
   Genes: EIOIGFPH_00480 and EIOIGFPH_00482

Aromatic Compounds Degradation, Toluene Pathway
1. 2 hydroxymuconic semi aldehyde, EC 3.7.1.9
   2-Hydroxymuconate semialdehyde + H2O => Formate + 2 H+ + 2-Oxopent-4-enoate  (cytosol)

Amino acid metabolism: Valine, Leucine and Isoleucine biosynthesis
1. Ketol-acid reductoisomerase
   (S)-2-Aceto-2-hydroxybutanoate => (R)-3-Hydroxy-3-methyl-2-oxopentanoate  (cytosol)
2. Ketol-acid reductoisomerase, (R)-2,3-Dihydroxy-3-methylpentanoate forming
   (R)-3-Hydroxy-3-methyl-2-oxopentanoate + H+ + NADPH => (R)-2,3-Dihydroxy-3-methylpentanoate + NADP+  (cytosol)

Fatty acid elongation
1. B-ketoacyl synthetase (palmitate, n-C16:0), EC 2.3.1.41, 2.3.1.85
   Acetyl-CoA + 20 H+ + 7 Malonyl CoA + 14 NADPH => 7 CO2 + 8 CoA + 6 H2O + Hexadecanoate (n-C16:0) + 14 NADP+  (cytosol)
   Genes: EIOIGFPH_04523 or (EIOIGFPH_00807 and EIOIGFPH_00808 and EIOIGFPH_03354 and EIOIGFPH_04075) or (EIOIGFPH_00807 and EIOIGFPH_00808 and EIOIGFPH_02287 and EIOIGFPH_02779 and EIOIGFPH_03354 and EIOIGFPH_03777)

Channel-type facilitator
1. Potassium transport out via proton antiport
   H+ [extracellular space] + Potassium [cytosol] => H+ [cytosol] + Potassium [extracellular space]
   Genes: EIOIGFPH_01439 or EIOIGFPH_02867 or EIOIGFPH_02869 or EIOIGFPH_02870 or EIOIGFPH_02872 or EIOIGFPH_02873
2. Cation Diffusion Facilitator (Cdf) Tcdb:2.A.4.2.3
   Zinc [extracellular space] => Zinc [cytosol]
   Genes: EIOIGFPH_00514 or EIOIGFPH_03826 or EIOIGFPH_04373 or EIOIGFPH_04479

L-alpha-aminoadipic acid (L-AAA) biosynthesis
1. R00457
   2-Oxoglutarate + L-Lysine <=> L 2 Aminoadipate 6 semialdehyde + L-Glutamate  (cytosol)

Membrane Metabolism
1. MCBTS3
   ATP + (R)-3-Hydroxybutanoate + 2 L-Lysine + 2 NADP+ + 3.5 O2 + Octanoyl-CoA (n-C8:0CoA) + Salicylate + L-Serine => ADP + Carboxymycobactin T (R=8 carbon, final carbon is carboxyl group) + CO2 + CoA + 5 H2O + 2 H+ + 2 NADPH + Phosphate  (cytosol)

Inositol phosphate metabolism
1. Myo Inositol 1 phosphate synthase, EC 5.5.1.4
   D-Glucose 6-phosphate => 1D-myo-Inositol 1-phosphate  (cytosol)

Nicotinate and nicotinamide metabolism
1. NAPRTase (rev), EC 2.4.2.11
   H+ + Nicotinate + 5-Phospho-alpha-D-ribose 1-diphosphate <=> Nicotinate D-ribonucleotide + Diphosphate  (cytosol)
   Genes: EIOIGFPH_00672 or EIOIGFPH_02323

beta-Alanine metabolism
1. Nalpha-(beta-alanyl)-L-histidine hydrolase IR
   L-Carnosine + H2O => Beta-Alanine + L-Histidine  (cytosol)
   Genes: EIOIGFPH_00601 or EIOIGFPH_02393 or EIOIGFPH_02634

Other
1. Ammomnium proton dissociation
   H+ + Ammonia <=> Ammonium  (cytosol)
   Genes: none (spontaneous)

Biomass and maintenance functions
1. Nucleoside-triphosphatase (ATP), EC 3.6.1.15, 3.6.1.3, 3.6.1.5, 3.6.1.8, 3.6.3.1, 3.6.3.10, 3.6.3.11, 3.6.3.12, 3.6.3.14, 3.6.3.15, 3.6.3.16, 3.6.3.17, 3.6.3.18, 3.6.3.19, 3.6.3.2, 3.6.3.20, 3.6.3.21, 3.6.3.22, 3.6.3.23, 3.6.3.24, 3.6.3.25, 3.6.3.26, 3.6.3.27, 3.6.3.28, 3.6.3.29, 3.6.3.3, 3.6.3.30, 3.6.3.31, 3.6.3.32, 3.6.3.33, 3.6.3.34, 3.6.3.35, 3.6.3.36, 3.6.3.37, 3.6.3.38, 3.6.3.39, 3.6.3.4, 3.6.3.40, 3.6.3.41, 3.6.3.42, 3.6.3.43, 3.6.3.44, 3.6.3.46, 3.6.3.47, 3.6.3.48, 3.6.3.49, 3.6.3.5, 3.6.3.50, 3.6.3.51, 3.6.3.52, 3.6.3.53, 3.6.3.54, 3.6.3.6, 3.6.3.7, 3.6.3.8, 3.6.3.9, 3.6.4.1, 3.6.4.10, 3.6.4.11, 3.6.4.12, 3.6.4.13, 3.6.4.2, 3.6.4.3, 3.6.4.4, 3.6.4.5, 3.6.4.6, 3.6.4.7, 3.6.4.8, 3.6.4.9
   ATP + H2O => ADP + H+ + Phosphate  (cytosol)
   Genes: EIOIGFPH_00222 or EIOIGFPH_01944 or EIOIGFPH_03966
2. ATP maintenance requirement, EC 3.6.1.15, 3.6.1.3, 3.6.1.5
   ATP + H2O => ADP + H+ + Phosphate  (cytosol)

Aromatic Acid Breakdown
1. OPET decarboxylase
   5-Carboxy-2-oxohept-3-enedioate + H+ => 2-Hydroxyhepta-2-4-dienedioate + CO2  (cytosol)
   Genes: EIOIGFPH_03408

Photorespiration/Glyoxylate Degredation
1. Oxalate decarboxylase, EC 4.1.1.2
   H+ + Oxalate => CO2 + Formate  (cytosol)
   Genes: EIOIGFPH_02481

Porphyrin and chlorophyll metabolism
1. PC2DHG
   Dihydrosirohydrochlorin + NADP+ => H+ + NADPH + Sirohydrochlorin  (cytosol)
   Genes: EIOIGFPH_03936

Gluconeogenesis
1. Pyruvate dehydrogenase (dihydrolipoamide) reversible, EC 2.3.1.12, 2.3.1.168
   S-Acetyldihydrolipoamide + CoA <=> Acetyl-CoA + Dihydrolipoamide  (cytosol)
   Genes: EIOIGFPH_04618

TCA cycle
1. Pyruvate dehydrogenase (dihydrolipoamide dehydrogenase) reversible, EC 1.8.1.4
   Dihydrolipoamide + NAD+ => H+ + Lipoamide + NADH  (cytosol)
   Genes: EIOIGFPH_04617

Aromatic Compounds Degradation, Phenylacetyl CoA Catabolom
1. PhenylethylalcoholPQQ oxidoreductase
   Phenylethyl alcohol + Pyrroloquinoline-quinone + H+ => Phenylacetaldehyde + Reduced pyrroloquinoline-quinone  (periplasm)

Pyruvate metabolism/TCA Reactions
1. Phosphoenolpyruvate carboxylase
   Bicarbonate + Phosphoenolpyruvate => Oxaloacetate + Phosphate  (cytosol)
   Genes: EIOIGFPH_03235

Amino acid metabolism: Proline and Arginine metabolism
1. Prolyl 4-hydroxylase, EC 1.14.11.2
   2-Oxoglutarate + O2 + L-Proline => Trans 4 Hydroxy L proline + CO2 + Succinate  (cytosol)

Translation
1. Pseudouridylate synthase
   Alpha-D-Ribose 5-phosphate + Uracil => H2O + Pseudouridine 5 phosphate  (cytosol)

Raffinose Metabolism
1. Raffinose hydrolyzing enzyme, EC 3.2.1.26
   H2O + Raffinose => D-Fructose + Melibiose  (cytosol)
   Genes: EIOIGFPH_00611 or EIOIGFPH_01153 or EIOIGFPH_01816 or EIOIGFPH_03326

Alternate Carbon source
1. Raffinose hydrolase, EC 3.2.1.26
   H2O + Raffinose => D-Fructose + Melibiose  (periplasm)
   Genes: EIOIGFPH_00611

Sulfur Cysteine and methionine metabolism
1. Ferredoxin-sulfite reductase, EC 1.8.7.1
   6 Reduced ferredoxin + 8 H+ + Sulfite => 6 Oxidized ferredoxin + 3 H2O + Hydrogen sulfide  (cytosol)

Thiamine metabolism
1. Thiaminase, EC 3.5.99.2
   H2O + Thiamin => 4-Amino-5-hydroxymethyl-2-methylpyrimidine + 4-Methyl-5-(2-hydroxyethyl)-thiazole + H+  (cytosol)
   Genes: EIOIGFPH_01378

Peptidoglycan Metabolism
1. UDP-N-acetylglucosamine-N-acetylmuramyl-(pentapeptide)pyrophosphoryl-undecaprenol N-acetylglucosamine transferase, EC 2.4.1.227
   Undecaprenyl-diphospho-N-acetylmuramoyl-L-alanyl-gamma-D-glutamyl-L-lysyl-D-alanyl-D-alanine + UDP-N-acetyl-D-glucosamine => H+ + Undecaprenyl-diphospho-N-acetylmuramoyl-(N-acetylglucosamine)-L-alanyl-gamma-D-glutamyl-L-lysyl-D-alanyl-D-alanine + UDP  (cytosol)

UREA CYCLE
1. Urease, EC 3.5.1.5
   H2O + 2 H+ + Urea => CO2 + 2 Ammonium  (cytosol)
   Genes: EIOIGFPH_01000